Glycolysis / Gluconeogenesis - Burkholderia plantarii PG1
KEGG pathway bgp00010
Organism: Burkholderia plantarii PG1 (Prokaryotes > Bacteria > Betaproteobacteria > Burkholderia)
The steps and any description are KEGG's general ones. This genome's genes are matched to them by orthology.
Class: Metabolism > Carbohydrate metabolism

Glycolysis is the process of converting glucose into pyruvate and generating small amounts of ATP (energy) and NADH (reducing power). It is a central pathway that produces important precursor metabolites: six-carbon compounds of glucose-6P and fructose-6P and three-carbon compounds of glycerone-P, glyceraldehyde-3P, glycerate-3P, phosphoenolpyruvate, and pyruvate. Acetyl-CoA, another important precursor metabolite, is produced by oxidative decarboxylation of pyruvate. When the enzyme genes of this pathway are examined in completely sequenced genomes, the reaction steps of three-carbon compounds from glycerone-P to pyruvate form a conserved core module, which is found in almost all organisms and which sometimes contains operon structures in bacterial genomes. Gluconeogenesis is a synthesis pathway of glucose from noncarbohydrate precursors. It is essentially a reversal of glycolysis with minor variations of alternative paths.

Gluconeogenesis, oxaloacetate => fructose-6P (module M00003, complete in this genome):
(1) Oxaloacetate => Phosphoenolpyruvate. GTP + Oxaloacetate <=> GDP + Phosphoenolpyruvate + CO2 (R00431, EC 4.1.1.32). Catalysed by phosphoenolpyruvate carboxykinase (GTP): pckG (BGL_1c12030). Alternatively: ITP + Oxaloacetate <=> IDP + Phosphoenolpyruvate + CO2 (R00726, EC 4.1.1.32). Catalysed by phosphoenolpyruvate carboxykinase (GTP): pckG.
(2) Phosphoenolpyruvate <=> 2-Phospho-D-glycerate. 2-Phospho-D-glycerate <=> Phosphoenolpyruvate + H2O (R00658, EC 4.2.1.11). Catalysed by enolase 1/2/3: BGL_1c26070.
(3) 2-Phospho-D-glycerate <=> 3-Phospho-D-glycerate (R01518, EC 5.4.2.11). Catalysed by 2,3-bisphosphoglycerate-dependent phosphoglycerate mutase: BGL_1c33550; 2,3-bisphosphoglycerate-dependent phosphoglycerate mutase: gpmB (BGL_1c05590).
(4) 3-Phospho-D-glycerate <=> 3-Phospho-D-glyceroyl phosphate. ATP + 3-Phospho-D-glycerate <=> ADP + 3-Phospho-D-glyceroyl phosphate (R01512, EC 2.7.2.3). Catalysed by phosphoglycerate kinase: pgk (BGL_1c31220).
(5) 3-Phospho-D-glyceroyl phosphate <=> D-Glyceraldehyde 3-phosphate. D-Glyceraldehyde 3-phosphate + Orthophosphate + NAD+ <=> 3-Phospho-D-glyceroyl phosphate + NADH + H+ (R01061, EC 1.2.1.12). Catalysed by glyceraldehyde 3-phosphate dehydrogenase (phosphorylating): gap (BGL_1c05210).
(6) D-Glyceraldehyde 3-phosphate <=> Glycerone phosphate (R01015, EC 5.3.1.1). Catalysed by triosephosphate isomerase (TIM): BGL_1c27770.
(7) Glycerone phosphate + D-Glyceraldehyde 3-phosphate <=> D-Fructose 1,6-bisphosphate. D-Fructose 1,6-bisphosphate <=> Glycerone phosphate + D-Glyceraldehyde 3-phosphate (R01068, EC 4.1.2.13). Catalysed by fructose-bisphosphate aldolase, class II: cbbA (BGL_1c31200).
(8) D-Fructose 1,6-bisphosphate => D-Fructose 6-phosphate. D-Fructose 1,6-bisphosphate + H2O <=> D-Fructose 6-phosphate + Orthophosphate (R00762, EC 3.1.3.11). Catalysed by fructose-1,6-bisphosphatase I: fbp (BGL_1c08770).

Pyruvate oxidation, pyruvate => acetyl-CoA (module M00307, complete in this genome):
(1) Pyruvate + Thiamin diphosphate => 2-(alpha-Hydroxyethyl)thiamine diphosphate. Pyruvate + Thiamin diphosphate <=> 2-(alpha-Hydroxyethyl)thiamine diphosphate + CO2 (R00014, EC 1.2.4.1). Catalysed by pyruvate dehydrogenase E1 component: pdhA1 (BGL_1c10940), pdhA3 (BGL_1c26360), aceE (BGL_2c08130).
(2) 2-(alpha-Hydroxyethyl)thiamine diphosphate + Enzyme N6-(lipoyl)lysine <=> [Dihydrolipoyllysine-residue acetyltransferase] S-acetyldihydrolipoyllysine + Thiamin diphosphate (R03270, EC 1.2.4.1). Catalysed by pyruvate dehydrogenase E1 component: pdhA1, pdhA3, aceE.
(3) [Dihydrolipoyllysine-residue acetyltransferase] S-acetyldihydrolipoyllysine <=> Acetyl-CoA + Enzyme N6-(dihydrolipoyl)lysine. Acetyl-CoA + Enzyme N6-(dihydrolipoyl)lysine <=> CoA + [Dihydrolipoyllysine-residue acetyltransferase] S-acetyldihydrolipoyllysine (R02569, EC 2.3.1.12). Catalysed by pyruvate dehydrogenase E2 component (dihydrolipoyllysine-residue acetyltransferase): acoC (BGL_1c22640), pdhB (BGL_1c26350).
- Alternative to steps 1-3: Pyruvate => Acetyl-CoA. Pyruvate + CoA + NAD+ <=> Acetyl-CoA + CO2 + NADH + H+ (R00209, EC 1.2.1.104). Catalysed by pyruvate dehydrogenase E1 component: pdhA1, pdhA3, aceE; dihydrolipoyl dehydrogenase: odhL (BGL_1c16200), lpdA (BGL_1c26340), lpdA (BGL_2c02430); pyruvate dehydrogenase E2 component (dihydrolipoyllysine-residue acetyltransferase): acoC, pdhB.
(4) Enzyme N6-(dihydrolipoyl)lysine <=> Enzyme N6-(lipoyl)lysine. Enzyme N6-(dihydrolipoyl)lysine + NAD+ <=> Enzyme N6-(lipoyl)lysine + NADH + H+ (R07618, EC 1.8.1.4). Catalysed by dihydrolipoyl dehydrogenase: odhL, lpdA.

Glycolysis (Embden-Meyerhof pathway), glucose => pyruvate (module M00001, partly present):
(1) alpha-D-Glucose => alpha-D-Glucose 6-phosphate. ATP + alpha-D-Glucose <=> ADP + alpha-D-Glucose 6-phosphate (R01786, EC 2.7.1.2). Catalysed by glucokinase: glk (BGL_1c08190). Alternatively: Polyphosphate + alpha-D-Glucose <=> Polyphosphate + alpha-D-Glucose 6-phosphate (R02189, EC 2.7.1.63). Catalysed by polyphosphate glucokinase: BGL_2c13560.
(2) alpha-D-Glucose 6-phosphate <=> D-Fructose 6-phosphate (R13199, EC 5.3.1.9). Catalysed by glucose-6-phosphate isomerase: BGL_1c23360.
(3) D-Fructose 6-phosphate => D-Fructose 1,6-bisphosphate. Reaction R00756 or R05805. No gene is listed for this step.
(4) D-Fructose 1,6-bisphosphate <=> Glycerone phosphate + D-Glyceraldehyde 3-phosphate. Reaction R01068 (cbbA), as in step 7 of module M00003.
(5) Glycerone phosphate <=> D-Glyceraldehyde 3-phosphate. Reaction R01015 (BGL_1c27770), as in step 6 of module M00003.
(6) D-Glyceraldehyde 3-phosphate <=> 3-Phospho-D-glyceroyl phosphate. Reaction R01061 (gap), as in step 5 of module M00003.
(7) 3-Phospho-D-glyceroyl phosphate <=> 3-Phospho-D-glycerate. Reaction R01512 (pgk), as in step 4 of module M00003.
(8) 3-Phospho-D-glycerate <=> 2-Phospho-D-glycerate. Reaction R01518 (BGL_1c33550, gpmB), as in step 3 of module M00003.
(9) 2-Phospho-D-glycerate <=> Phosphoenolpyruvate. Reaction R00658 (BGL_1c26070), as in step 2 of module M00003.
(10) Phosphoenolpyruvate => Pyruvate. ATP + Pyruvate <=> ADP + Phosphoenolpyruvate (R00200, EC 2.7.1.40). Catalysed by pyruvate kinase: pykA (BGL_1c31210).

Further reactions:
- alpha-D-Glucose <=> beta-D-Glucose (R01602, EC 5.1.3.3). Catalysed by aldose 1-epimerase: BGL_1c05090, BGL_1c15100, BGL_1c23610, BGL_2c01860, BGL_2c13250, BGL_2c13260.
- beta-D-Glucose => beta-D-Glucose 6-phosphate. ATP + beta-D-Glucose <=> ADP + beta-D-Glucose 6-phosphate (R01600, EC 2.7.1.2). Catalysed by glucokinase: glk.
- beta-D-Glucose => beta-D-Glucose 6-phosphate. Polyphosphate + beta-D-Glucose <=> Polyphosphate + beta-D-Glucose 6-phosphate (R02187, EC 2.7.1.63). Catalysed by polyphosphate glucokinase: BGL_2c13560.
- alpha-D-Glucose 6-phosphate <=> beta-D-Glucose 6-phosphate (R02739, EC 5.3.1.9). Catalysed by glucose-6-phosphate isomerase: BGL_1c23360.
- alpha-D-Glucose 6-phosphate <=> beta-D-Fructose 6-phosphate (R02740, EC 5.3.1.9). Catalysed by glucose-6-phosphate isomerase: BGL_1c23360.
- Pyruvate <=> Phosphoenolpyruvate. ATP + Pyruvate + H2O <=> AMP + Phosphoenolpyruvate + Orthophosphate (R00199, EC 2.7.9.2). Catalysed by pyruvate, water dikinase: ppsA (BGL_1c24440).
- Acetate => Acetyl-CoA. ATP + Acetate + CoA <=> AMP + Diphosphate + Acetyl-CoA (R00235, EC 6.2.1.1). Catalysed by acetyl-CoA synthetase: BGL_1c13110, BGL_1c27120, BGL_2c08010.
- Acetaldehyde <=> Acetate. Acetaldehyde + NAD+ + H2O <=> Acetate + NADH + H+ (R00710, EC 1.2.1.3). Catalysed by aldehyde dehydrogenase (NAD+): BGL_1c29390, BGL_2c16200, BGL_2c25890.
- Acetaldehyde <=> Acetate. Acetaldehyde + NADP+ + H2O <=> Acetate + NADPH + H+ (R00711, EC 1.2.1.-). Catalysed by aldehyde dehydrogenase: acoD (BGL_1c00910).
- (S)-Lactate <=> Pyruvate. (S)-Lactate + NAD+ <=> Pyruvate + NADH + H+ (R00703, EC 1.1.1.27). Catalysed by L-lactate dehydrogenase: BGL_2c26370.
- Ethanol <=> Acetaldehyde. Ethanol + NADP+ <=> Acetaldehyde + NADPH + H+ (R00746, EC 1.1.1.2). Catalysed by alcohol dehydrogenase (NADP+): BGL_1c35750.
- Ethanol <=> Acetaldehyde. Ethanol + NAD+ <=> Acetaldehyde + NADH + H+ (R00754, EC 1.1.1.1). Catalysed by S-(hydroxymethyl)glutathione dehydrogenase / alcohol dehydrogenase: BGL_1c31020, BGL_2c12510; alcohol dehydrogenase, propanol-preferring: adh (BGL_2c07220); alcohol dehydrogenase: BGL_2c21120.
- D-Glucose 1-phosphate <=> alpha-D-Glucose 6-phosphate (R00959, EC 5.4.2.2). Catalysed by phosphomannomutase / phosphoglucomutase: manB (BGL_1c07370).

Other genes on the map:
- BGL_2c03700: putative membrane-bound alcohol dehydrogenase, cytochrome c subunit [K06150; EC 1.1.99.3]
- BGL_2c09150: gluconate 2-dehydrogenase cytochrome c subunit [K06150; EC 1.1.99.3]

Modules complete in this genome:
- Glycolysis, core module involving three-carbon compounds (M00002)
- Gluconeogenesis, oxaloacetate => fructose-6P (M00003)
- Pyruvate oxidation, pyruvate => acetyl-CoA (M00307)
